A KEGG organism pathway
Organism: Lactococcus lactis AI06 (Prokaryotes > Bacteria > Bacilli > Lactococcus)
Genes are placed on KEGG's reference pathway by orthology. The organism may not use every step.

[Reaction sequence 1]
1) Pantothenate => D-4'-Phosphopantothenate. ATP + Pantothenate <=> ADP + D-4'-Phosphopantothenate (R03018, EC 2.7.1.33). Catalysed by type I pantothenate kinase: coaA (LG36_0936).
2) D-4'-Phosphopantothenate => (R)-4'-Phosphopantothenoyl-L-cysteine. CTP + D-4'-Phosphopantothenate + L-Cysteine <=> CMP + Diphosphate + (R)-4'-Phosphopantothenoyl-L-cysteine (R04231, EC 6.3.2.5). Catalysed by phosphopantothenate---cysteine ligase (CTP): dfpB (LG36_0499).
3) (R)-4'-Phosphopantothenoyl-L-cysteine => Pantetheine 4'-phosphate. (R)-4'-Phosphopantothenoyl-L-cysteine <=> Pantetheine 4'-phosphate + CO2 (R03269, EC 4.1.1.36). Catalysed by phosphopantothenoylcysteine decarboxylase: dfpA (LG36_0498).
4) Pantetheine 4'-phosphate <=> Dephospho-CoA. ATP + Pantetheine 4'-phosphate <=> Diphosphate + Dephospho-CoA (R03035, EC 2.7.7.3). Catalysed by pantetheine-phosphate adenylyltransferase: coaD (LG36_2096).
5) Dephospho-CoA => CoA. ATP + Dephospho-CoA <=> ADP + CoA (R00130, EC 2.7.1.24). Catalysed by dephospho-CoA kinase: coaE (LG36_0611).

[Further reactions]
- 2-Dehydropantoate <=> (R)-Pantoate. (R)-Pantoate + NADP+ <=> 2-Dehydropantoate + NADPH + H+ (R02472, EC 1.1.1.169). Catalysed by 2-dehydropantoate 2-reductase: panE (LG36_1062).
- L-Valine <=> 3-Methyl-2-oxobutanoic acid. L-Valine + 2-Oxoglutarate <=> 3-Methyl-2-oxobutanoic acid + L-Glutamate (R01214, EC 2.6.1.42). Catalysed by branched-chain amino acid aminotransferase: bcaT (LG36_1113).
- CoA + Apo-[acyl-carrier protein] => Acyl-carrier protein + Adenosine 3',5'-bisphosphate. CoA + Apo-[acyl-carrier protein] <=> Adenosine 3',5'-bisphosphate + Acyl-carrier protein (R01625, EC 2.7.8.7). Catalysed by holo-[acyl-carrier protein] synthase: acpS (LG36_0822).
- Pyruvate => (S)-2-Acetolactate. (S)-2-Acetolactate + CO2 <=> 2 Pyruvate (R00226, EC 2.2.1.6). Catalysed by acetolactate synthase I/II/III large subunit: als (LG36_1204), ilvB (LG36_1176); acetolactate synthase I/III small subunit: ilvH (LG36_1175).
- (S)-2-Acetolactate => (R)-2,3-Dihydroxy-3-methylbutanoate. (R)-2,3-Dihydroxy-3-methylbutanoate + NADP+ <=> (S)-2-Acetolactate + NADPH + H+ (R04439, EC 1.1.1.86). Catalysed by ketol-acid reductoisomerase: ilvC (LG36_1174).
- (R)-2,3-Dihydroxy-3-methylbutanoate => 3-Methyl-2-oxobutanoic acid. (R)-2,3-Dihydroxy-3-methylbutanoate <=> 3-Methyl-2-oxobutanoic acid + H2O (R04441, EC 4.2.1.9). Catalysed by dihydroxy-acid dehydratase: ilvD (LG36_1177).
- Pantetheine => Pantetheine 4'-phosphate. ATP + Pantetheine <=> ADP + Pantetheine 4'-phosphate (R02971, EC 2.7.1.33). Catalysed by type I pantothenate kinase: coaA.
- N-((R)-Pantothenoyl)-L-cysteine => (R)-4'-Phosphopantothenoyl-L-cysteine. ATP + N-((R)-Pantothenoyl)-L-cysteine <=> ADP + (R)-4'-Phosphopantothenoyl-L-cysteine (R04391, EC 2.7.1.33). Catalysed by type I pantothenate kinase: coaA.

The pathway described above: Pantothenate and CoA biosynthesis - Lactococcus lactis AI06
KEGG pathway llj00770
Class: Metabolism > Metabolism of cofactors and vitamins

[Modules complete in this genome]
- Valine/isoleucine biosynthesis, pyruvate => valine / 2-oxobutanoate => isoleucine (M00019)
- Coenzyme A biosynthesis, pantothenate => CoA (M00120)
